Path2Models BMID000000141096: Biosynthesis of ansamycins
Organism: Acinetobacter baumannii (strain AB0057)
1 reaction and 3 genes.
The model assigns no subsystems; reactions are grouped by the KEGG pathway of their KEGG reaction, so a group may be only a fragment of its pathway. Arrows are two-way because the pipeline did not curate directions.

1. sedoheptulose-7-phosphate:D-glyceraldehyde-3-phosphate glycolaldehydetransferase, EC 2.2.1.-, 2.2.1.1
   sedoheptulose 7-phosphate(2-) + 1-deoxy-1-imino-D-erythrose 4-phosphate <=> 3-amino-3-deoxy-D-fructose 6-phosphate + D-ribose 5-phosphate  (intracellular)
   Genes: AB57_1046 or AB57_1047 or AB57_1762